EMBL GEMs Cryptobacterium curtum DSM 15641: Energy Metabolism
Organism: Cryptobacterium curtum DSM 15641
3 reactions and 2 genes.
The model file names no subsystems; reactions are grouped by the subsystem or pathway that their identifiers have in BiGG, VMH, KEGG or MetaCyc, so a group may be only a fragment of its pathway.

reaction | equation | compartment | EC | gene rule | PMID
HYD2: Hydrogenase (menaquinone8: 2 protons) | 2 H+ [cytosol] + H2 [cytosol] + Menaquinone 8 [cytosol] => Menaquinol 8 [cytosol] + 2 H+ [extracellular space] | several | - | WP_012803243.1 and WP_012803244.1 | -
HYDFDN2r: Ferredoxin NADPH linked hydrogenase | 2 H2 + NADP+ + Ferredoxin (oxidized form 4:2) <=> 3 H+ + NADPH + Ferredoxin (reduced form 4:2) | cytosol | - | - | -
NADFADOR: NAD:FAD oxidoreductase | FADH2 + 2 NAD+ + Ferredoxin (reduced form 4:2) <=> FAD + 2 NADH + Ferredoxin (oxidized form 4:2) | cytosol | - | - | -

Genes: WP_012803243.1, WP_012803244.1